# beta-Lactam resistance - Achromobacter sp. E1
KEGG pathway achm01501
Organism: Achromobacter sp. E1 (Prokaryotes > Bacteria > Betaproteobacteria > Achromobacter)
The steps and any description are KEGG's general ones. This genome's genes are matched to them by orthology.
Only part of this genome's gene assignments is listed here.
Class: Human Diseases > Drug resistance: antimicrobial

[Interactions and regulation (reference wiring, genes placed by orthology)]
  blaAMZ inhibits beta-Lactam antibiotics.
  beta-Lactam antibiotics inhibits mrdA and V6V88_18990 [oprM].
  blaOXA inhibits beta-Lactam antibiotics.

[Genes]
  nagZ (V6V88_17770): beta-N-acetylhexosaminidase [K01207; EC 3.2.1.52]
  blaAMZ (V6V88_17585): beta-lactamase class C [K01467; EC 3.5.2.6]
  mrdA (V6V88_26080): penicillin-binding protein 2 [K05515; EC 3.4.16.4]
  blaOXA (V6V88_23090): beta-lactamase class D [K17838; EC 3.5.2.6]
  V6V88_18990: efflux transporter outer membrane subunit [K18139]
